A KEGG organism pathway
Organism: Cutibacterium acnes 6609 (Prokaryotes > Bacteria > Actinomycetota > Cutibacterium)
Projected from a reference pathway through KEGG orthologs, so not all of it need apply to this organism.

## Reactions
Pyruvate => (S)-2-Acetolactate. (S)-2-Acetolactate + CO2 <=> 2 Pyruvate (R00226, EC 2.2.1.6). Catalysed by acetolactate synthase I/III small subunit: TIB1ST10_07070.
Itaconate <=> Itaconyl-CoA. ATP + Itaconate + CoA <=> ADP + Orthophosphate + Itaconyl-CoA (R02404, EC 6.2.1.5). Catalysed by succinyl-CoA synthetase alpha subunit: TIB1ST10_09015; succinyl-CoA synthetase beta subunit: sucC (TIB1ST10_09020).

This pathway is C5-Branched dibasic acid metabolism - Cutibacterium acnes 6609.
KEGG pathway pcn00660
Class: Metabolism > Carbohydrate metabolism
